Glutathione metabolism in Helicobacter pylori Hp A 4
Subsystem of AGORA2 Helicobacter pylori Hp A 4, a genome-scale metabolic model of Helicobacter pylori Hp A 4, version 2.01. It holds 8 reactions and 6 genes.
Reactions are grouped by the subsystem they have in other AGORA2 strains.

- L-3-Cyanoalanine + L-glutamate + H+ ⇌ gamma-Glutamyl-beta-cyanoalanine + H2O in the cytoplasm. (5-Glutamyl)-peptide:amino-acid 5-glutamyltransferase (EC 2.3.2.2), encoded by DV56_RS08210. MetaNetX MNXR74185.
- L-3-Cyanoalanine + L-glutamate + 2 H+ → gamma-Glutamyl-3-aminopropiononitrile + CO2 + H2O in the cytoplasm. (5-Glutamyl)-peptide:amino-acid 5-glutamyltransferase (EC 2.3.2.2), encoded by DV56_RS08210. MetaNetX MNXR79647.
- L-cysteinylglycine + H2O → L-cysteine + Glycine in the cytoplasm. Alanyl Aminopeptidase (Cys-Gly) (EC 3.4.11.1, 3.4.11.2, 3.4.11.23, 3.4.13.-, 3.4.13.18), encoded by DV56_RS09160 or WP_001018172.1 or DV56_RS06105. Rhea 28786; KEGG R00899; MetaNetX MNXR95828.
- ATP + L-cysteine + L-glutamate → ADP + gamma-L-Glutamyl-L-cysteine + H+ + phosphate in the cytoplasm. Gamma-Glutamylcysteine Synthetase (EC 6.3.2.2), no gene assigned. Rhea 13288; KEGG R00894; MetaNetX MNXR100074.
- ATP + gamma-L-Glutamyl-L-cysteine + Glycine → ADP + Reduced glutathione + H+ + phosphate in the cytoplasm. Glutathione Synthetase (EC 6.3.2.3), no gene assigned. Rhea 13560; KEGG R00497; MetaNetX MNXR100450.
- (gamma-Glutamylcysteine)n-glycine + Reduced glutathione ⇌ [Glu(-Cys)]n+1-Gly + Glycine in the cytoplasm. Glutathione:poly(4-glutamyl-cysteinyl)glycine 4-glutamylcysteinyltransferase, encoded by WP_001254478.1.
- L-cysteinylglycine + L-glutamate → Reduced glutathione + H2O in the cytoplasm. Gamma-glutamyltransferase (EC 2.3.2.2), encoded by DV56_RS08210. MetaNetX MNXR31648.
- N1,N8-Bis(glutathionyl)spermidine + Hydroperoxide ⇌ H2O + ROH + Trypanothione disulfide in the cytoplasm. trypanothione:hydroperoxide oxidoreductase, encoded by WP_000412964.1.